Pathway: Naphthalene degradation - Corynebacterium pseudotuberculosis 258
KEGG pathway coe00626
Organism: Corynebacterium pseudotuberculosis 258 (Prokaryotes > Bacteria > Actinomycetota > Corynebacterium)
Derived from the reference map by orthology, which does not show that the pathway is active here.
Class: Metabolism > Xenobiotics biodegradation and metabolism

Reactions
  1-Hydroxymethylnaphthalene => 1-Naphthaldehyde. 1-Hydroxymethylnaphthalene + NAD+ <=> 1-Naphthaldehyde + NADH + H+ (R06917, EC 1.1.1.1). Catalysed by alcohol dehydrogenase, propanol-preferring: adhP (CP258_09785).
  (2-Naphthyl)methanol => 2-Naphthaldehyde. (2-Naphthyl)methanol + NAD+ <=> 2-Naphthaldehyde + NADH + H+ (R06927, EC 1.1.1.1). Catalysed by alcohol dehydrogenase, propanol-preferring: adhP.
